One subsystem of ST32115_grampos_2022gapclosed (jeremymchacon/comets_protocols), a genome-scale metabolic model of an organism or community that the file does not name: 20 reactions and 29 genes.
The model file names no subsystems; reactions are grouped by the subsystem or pathway that their identifiers have in BiGG, VMH, KEGG or MetaCyc, so a group may be only a fragment of its pathway.

- L-Aspartate + GTP + IMP -> N6-(1,2-Dicarboxyethyl)-AMP + GDP + 2 H+ + Phosphate in the cytosol. Adenylosuccinate synthase (EC 6.3.4.4), encoded by ST2845482863.
- N6-(1,2-Dicarboxyethyl)-AMP <-> AMP + Fumarate in the cytosol. Adenylsuccinate lyase (EC 4.3.2.2), encoded by ST2845486108.
- (S)-2-[5-Amino-1-(5-phospho-D-ribosyl)imidazole-4-carboxamido]succinate <-> 5-Amino-1-(5-Phospho-D-ribosyl)imidazole-4-carboxamide + Fumarate in the cytosol. Adenylosuccinate lyase (EC 4.3.2.2), encoded by ST2845486108.
- 10-Formyltetrahydrofolate + 5-Amino-1-(5-Phospho-D-ribosyl)imidazole-4-carboxamide <-> 5-Formamido-1-(5-phospho-D-ribosyl)imidazole-4-carboxamide + 5,6,7,8-Tetrahydrofolate in the cytosol. Phosphoribosylaminoimidazolecarboxamide formyltransferase (EC 2.1.2.3), encoded by ST2845483386.
- H2O + IMP <-> 5-Formamido-1-(5-phospho-D-ribosyl)imidazole-4-carboxamide in the cytosol. IMP cyclohydrolase (EC 3.5.4.10), encoded by ST2845483386.
- 10-Formyltetrahydrofolate + N1-(5-Phospho-D-ribosyl)glycinamide <-> N2-Formyl-N1-(5-phospho-D-ribosyl)glycinamide + H+ + 5,6,7,8-Tetrahydrofolate in the cytosol. Phosphoribosylglycinamide formyltransferase (EC 2.1.2.2), encoded by G_ST2845483385 or ST2845489687.
- ATP + N2-Formyl-N1-(5-phospho-D-ribosyl)glycinamide + L-Glutamine + H2O -> ADP + 2-(Formamido)-N1-(5-phospho-D-ribosyl)acetamidine + L-Glutamate + H+ + Phosphate in the cytosol. Phosphoribosylformylglycinamidine synthase (EC 6.3.5.3), encoded by G_ST2845482402 or (G_ST2845482400 and ST2845482401).
- ATP + 2-(Formamido)-N1-(5-phospho-D-ribosyl)acetamidine -> ADP + 5-amino-1-(5-phospho-D-ribosyl)imidazole + 2 H+ + Phosphate in the cytosol. Phosphoribosylaminoimidazole synthase (EC 6.3.3.1), encoded by ST2845482395.
- L-Aspartate + Carbamoyl phosphate -> N-Carbamoyl-L-aspartate + H+ + Phosphate in the cytosol. Aspartate carbamoyltransferase (EC 2.1.3.2), encoded by ST2845486333.
- (S)-Dihydroorotate + H2O <-> N-Carbamoyl-L-aspartate + H+ in the cytosol. Dihydroorotase (EC 3.5.2.3), encoded by G_ST2845483562 or ST2845486332.
- ATP + L-Glutamine + H2O + UTP -> ADP + CTP + L-Glutamate + 2 H+ + Phosphate in the cytosol. CTP synthase (glutamine) (EC 6.3.4.2), encoded by ST2845486623.
- (S)-Dihydroorotate + Ubiquinone-8 -> Orotate + Ubiquinol-8 in the cytosol. Dihydoorotic acid dehydrogenase (quinone8), encoded by ST2845486328.
- Orotidine 5'-phosphate + Diphosphate <-> Orotate + 5-Phospho-alpha-D-ribose 1-diphosphate in the cytosol. Orotate phosphoribosyltransferase (EC 2.4.2.10), encoded by ST2845482852.
- L-Glutamine + H2O + 5-Phospho-alpha-D-ribose 1-diphosphate -> L-Glutamate + Diphosphate + 5-Phospho-beta-D-ribosylamine in the cytosol. Glutamine phosphoribosyldiphosphate amidotransferase (EC 2.4.2.14), encoded by G_ST2845482396 or ST2845487476.
- ATP + Glycine + 5-Phospho-beta-D-ribosylamine <-> ADP + N1-(5-Phospho-D-ribosyl)glycinamide + H+ + Phosphate in the cytosol. Phosphoribosylglycinamide synthase (EC 6.3.4.13), encoded by ST2845482414.
- (S)-Dihydroorotate + Menaquinone 8 -> Menaquinol 8 + Orotate in the cytosol. Dihydroorotic acid (menaquinone-8), encoded by ST2845486328.
- H2O + IMP + NAD+ -> H+ + NADH + Xanthosine 5'-phosphate in the cytosol. IMP dehydrogenase (EC 1.1.1.205), encoded by G_ST2845483348 or ST2845488094 or ST2845488099 or ST2845488120 or (G_ST2845483347 and ST2845483348 and ST2845486275).
- ATP + L-Glutamine + H2O + Xanthosine 5'-phosphate -> AMP + L-Glutamate + GMP + 2 H+ + Diphosphate in the cytosol. GMP synthase (EC 6.3.5.2), encoded by ST2845483359.
- H+ + Orotidine 5'-phosphate -> CO2 + UMP in the cytosol. Orotidine-5'-phosphate decarboxylase (EC 4.1.1.23), encoded by G_ST2845481914 or ST2845486327.
- 5-amino-1-(5-phospho-D-ribosyl)imidazole-4-carboxylate + L-Aspartate + ATP -> (S)-2-[5-Amino-1-(5-phospho-D-ribosyl)imidazole-4-carboxamido]succinate + ADP + H+ + Phosphate in the cytosol. Phosphoribosylaminoimidazolesuccinocarboxamide synthase (EC 6.3.2.6), encoded by ST2845482411.

Genes: ST2845486108, ST2845482863, ST2845483386, ST2845486333, ST2845486623, ST2845486328, G_ST2845483562, ST2845486332, G_ST2845483385, ST2845489687, G_ST2845482396, ST2845487476, ST2845483359, G_ST2845483348, ST2845488094, ST2845488099, ST2845488120, G_ST2845483347, ST2845483348, ST2845486275, G_ST2845481914, ST2845486327, ST2845482852, ST2845482414, ST2845482395, ST2845482411, G_ST2845482402, G_ST2845482400, ST2845482401

Subsystem: Purine and Pyrimidine Biosynthesis